CO2 fixation in Chlamydomonas reinhardtii
Subsystem of iCre1355_mixo (FarukEfe/McMasterU-iGEM-2025-Modelling), a genome-scale metabolic model of Chlamydomonas reinhardtii. It holds 11 reactions and 20 genes.

reaction | equation | compartment | EC | gene rule | PMID
ACS: acetyl-CoA synthetase | Acetate + ATP + CoA → Acetyl-CoA + AMP + Diphosphate | cytosol | 6.2.1.1 | Cre01.g071662.t1.1 | -
PYRShi: pyruvate synthase | CoA + 2 Oxidized ferredoxin + Pyruvate + 3 H+ → Acetyl-CoA + CO2 + 2 Reduced ferredoxin | chloroplast | 1.2.7.1, 1.2.7.11 | (Cre02.g095137.t1.1 or Cre02.g095137.t2.1) and (Cre16.g658400.t1.2 or Cre17.g700950.t1.2 or Cre03.g183850.t1.2 or Cre06.g306350.t1.2 or Cre07.g334800.t1.2 or Cre07.g334800.t2.1) | -
MDHf: malate dehydrogenase, flagellar | H+ + NADH + Oxaloacetate ⇌ L-Malate + NAD+ | flagellum | 1.1.1.299, 1.1.1.37 | Cre12.g483950.t1.2 | -
MDHh: malate dehydrogenase, chloroplast | H+ + NADH + Oxaloacetate ⇌ L-Malate + NAD+ | chloroplast | 1.1.1.299, 1.1.1.37 | Cre03.g194850.t1.2 or Cre09.g410700.t1.2 | -
MDHm: malate dehydrogenase, mitochondrial | H+ + NADH + Oxaloacetate ⇌ L-Malate + NAD+ | mitochondria | 1.1.1.299, 1.1.1.37 | Cre02.g145800.t1.2 | -
FUMm: fumarate hydratase | Fumarate + H2O ⇌ L-Malate | mitochondria | 4.2.1.2 | Cre01.g020223.t1.1 or Cre06.g254400.t1.1 | -
MDHx: malate dehydrogenase (NAD) | H+ + NADH + Oxaloacetate ⇌ L-Malate + NAD+ | glyoxysome | - | Cre10.g423250.t1.2 | -
ACONTm: Aconitate hydratase, mitochondrial | Citrate ⇌ Isocitrate | mitochondria | 4.2.1.3 | Cre01.g042750.t1.2 | -
ICDH: isocitrate dehydrogenase (NADP) | Isocitrate + NADP+ ⇌ 2-Oxoglutarate + CO2 + NADPH | cytosol | - | Cre04.g214500.t1.1 | -
ICDHhr: Isocitrate dehydrogenase (NADP+), reversible | Isocitrate + NADP+ ⇌ 2-Oxoglutarate + CO2 + NADPH | chloroplast | 1.1.1.42 | - | -
SUCLm: succinyl-CoA ligase (ADP-forming) | ATP + CoA + Succinate + H+ ⇌ ADP + Phosphate + Succinyl-CoA | mitochondria | 6.2.1.5 | Cre17.g703700.t1.1 and Cre03.g193850.t1.2 | -